EColiCore2 (ECC2) (klamt-lab/CommModelPy): Reactions with no subsystem (part 4 of 4)
Organism: an organism or community that the file does not name
934 reactions.

reaction | equation | compartment | EC | gene rule | PMID
OMCDC | 3-Carboxy-4-methyl-2-oxopentanoate + H+ => 4-Methyl-2-oxopentanoate + CO2 | internal_Species | - | - | -
LEUTAi | 4-Methyl-2-oxopentanoate + L-Glutamate => 2-Oxoglutarate + L-Leucine | internal_Species | - | - | -
SDPTA | 2-Oxoglutarate + N-Succinyl-LL-2,6-diaminoheptanedioate <=> N-Succinyl-2-L-amino-6-oxoheptanedioate + L-Glutamate | internal_Species | - | - | -
HSTPT | 3-(Imidazol-4-yl)-2-oxopropylphosphate + L-Glutamate => 2-Oxoglutarate + L-Histidinolphosphate | internal_Species | - | - | -
TYRTA | 2-Oxoglutarate + L-Tyrosine <=> 3-(4-Hydroxyphenyl)pyruvate + L-Glutamate | internal_Species | - | - | -
PSERT | 3-Phosphohydroxypyruvate + L-Glutamate => O-Phospho-L-serine + 2-Oxoglutarate | internal_Species | - | - | -
VALTA | 2-Oxoglutarate + L-Valine <=> 3-Methyl-2-oxobutanoate + L-Glutamate | internal_Species | - | - | -
IPPS | 3-Methyl-2-oxobutanoate + Acetyl-CoA + H2O => 3-Carboxy-3-hydroxy-4-methylpentanoate + CoenzymeA + H+ | internal_Species | - | - | -
IPPMIb | 2-Isopropylmaleate + H2O <=> 3-Carboxy-3-hydroxy-4-methylpentanoate | internal_Species | - | - | -
PDH | CoenzymeA + Nicotinamideadeninedinucleotide + Pyruvate => Acetyl-CoA + CO2 + Nicotinamideadeninedinucleotide-reduced | internal_Species | - | - | -
ACCOAC | Bicarbonate + Acetyl-CoA + ATP => Malonyl-CoA + ADP + H+ + Phosphate | internal_Species | - | - | -
MALCOAMT | S-Adenosyl-L-methionine + Malonyl-CoA => malonyl-CoAmethylester + S-Adenosyl-L-homocysteine | internal_Species | - | - | -
OGMEACPS | H+ + Malonyl-[acyl-carrierprotein] + malonyl-CoAmethylester => CO2 + CoenzymeA + 3-Oxo-glutaryl-[acyl-carrierprotein]methylester | internal_Species | - | - | -
PFL | CoenzymeA + Pyruvate => Acetyl-CoA + Formate | internal_Species | - | - | -
CS | Acetyl-CoA + H2O + Oxaloacetate => Citrate + CoenzymeA + H+ | internal_Species | - | - | -
ACONTa | Citrate <=> cis-Aconitate + H2O | internal_Species | - | - | -
ACONTb | cis-Aconitate + H2O <=> Isocitrate | internal_Species | - | - | -
ICL | Isocitrate => Glyoxylate + Succinate | internal_Species | - | - | -
MALS | Acetyl-CoA + Glyoxylate + H2O => CoenzymeA + H+ + L-Malate | internal_Species | - | - | -
SERAT | Acetyl-CoA + L-Serine <=> O-Acetyl-L-serine + CoenzymeA | internal_Species | - | - | -
CYSS | O-Acetyl-L-serine + Hydrogensulfide => Acetate + L-Cysteine + H+ | internal_Species | - | - | -
ACt2rpp | Acetate (ac_p_ecoli2) + H+ (h_p_ecoli2) <=> Acetate (ac_c_ecoli2) + H+ (h_c_ecoli2) | internal_Species | - | - | -
PPNCL2 | D-4#-Phosphopantothenate + CTP + L-Cysteine => N-((R)-4-Phosphopantothenoyl)-L-cysteine + CMP + H+ + Diphosphate | internal_Species | - | - | -
PPCDC | N-((R)-4-Phosphopantothenoyl)-L-cysteine + H+ => Pantetheine4#-phosphate + CO2 | internal_Species | - | - | -
PTPATi | ATP + H+ + Pantetheine4#-phosphate => Dephospho-CoA + Diphosphate | internal_Species | - | - | -
DPCOAK | Dephospho-CoA + ATP => ADP + CoenzymeA + H+ | internal_Species | - | - | -
SHSL1 | L-Cysteine + O-Succinyl-L-homoserine => L-Cystathionine + H+ + Succinate | internal_Species | - | - | -
CYSTL | L-Cystathionine + H2O => L-Homocysteine + Ammonium + Pyruvate | internal_Species | - | - | -
ACLS | H+ + 2 Pyruvate => (S)-2-Acetolactate + CO2 | internal_Species | - | - | -
KARA1 | (R)-2,3-Dihydroxy-3-methylbutanoate + Nicotinamideadeninedinucleotidephosphate <=> (S)-2-Acetolactate + H+ + Nicotinamideadeninedinucleotidephosphate-reduced | internal_Species | - | - | -
DPR | 2-Dehydropantoate + H+ + Nicotinamideadeninedinucleotidephosphate-reduced => (R)-Pantoate + Nicotinamideadeninedinucleotidephosphate | internal_Species | - | - | -
GND | 6-Phospho-D-gluconate + Nicotinamideadeninedinucleotidephosphate => CO2 + Nicotinamideadeninedinucleotidephosphate-reduced + D-Ribulose5-phosphate | internal_Species | - | - | -
EGMEACPR | Enoylglutaryl-[acyl-carrierprotein]methylester + H+ + Nicotinamideadeninedinucleotidephosphate-reduced => Glutaryl-[acyl-carrierprotein]methylester + Nicotinamideadeninedinucleotidephosphate | internal_Species | - | - | -
OPMEACPS | Glutaryl-[acyl-carrierprotein]methylester + H+ + Malonyl-[acyl-carrierprotein] => acylcarrierprotein + CO2 + 3-Oxo-pimeloyl-[acyl-carrierprotein]methylester | internal_Species | - | - | -
UAGAAT | UDP-N-acetyl-D-glucosamine + (R)-3-Hydroxytetradecanoyl-[acyl-carrierprotein] <=> UDP-3-O-(3-hydroxytetradecanoyl)-N-acetylglucosamine + acylcarrierprotein | internal_Species | - | - | -
UHGADA | H2O + UDP-3-O-(3-hydroxytetradecanoyl)-N-acetylglucosamine => Acetate + UDP-3-O-(3-hydroxytetradecanoyl)-D-glucosamine | internal_Species | - | - | -
OPMEACPR | 3-Oxo-pimeloyl-[acyl-carrierprotein]methylester + H+ + Nicotinamideadeninedinucleotidephosphate-reduced => 3-Hydroxypimeloyl-[acyl-carrierprotein]methylester + Nicotinamideadeninedinucleotidephosphate | internal_Species | - | - | -
OPMEACPD | 3-Hydroxypimeloyl-[acyl-carrierprotein]methylester => Enoylpimeloyl-[acyl-carrierprotein]methylester + H2O | internal_Species | - | - | -
EPMEACPR | Enoylpimeloyl-[acyl-carrierprotein]methylester + H+ + Nicotinamideadeninedinucleotidephosphate-reduced => Pimeloyl-[acyl-carrierprotein]methylester + Nicotinamideadeninedinucleotidephosphate | internal_Species | - | - | -
GTHOr | Oxidizedglutathione + H+ + Nicotinamideadeninedinucleotidephosphate-reduced <=> 2 Reducedglutathione + Nicotinamideadeninedinucleotidephosphate | internal_Species | - | - | -
GRXR | glutaredoxin(oxidized) + 2 Reducedglutathione => glutaredoxin(reduced) + Oxidizedglutathione | internal_Species | - | - | -
PAPSR2 | glutaredoxin(reduced) + 3#-Phosphoadenylylsulfate => Sulfite + glutaredoxin(oxidized) + 2 H+ + Adenosine3#,5#-bisphosphate | internal_Species | - | - | -
BPNT | Adenosine3#,5#-bisphosphate + H2O => AMP + Phosphate | internal_Species | - | - | -
SULRi | 5 H+ + 3 Nicotinamideadeninedinucleotidephosphate-reduced + Sulfite => 3 H2O + Hydrogensulfide + 3 Nicotinamideadeninedinucleotidephosphate | internal_Species | - | - | -
HSDy | L-Homoserine + Nicotinamideadeninedinucleotidephosphate <=> L-Aspartate4-semialdehyde + H+ + Nicotinamideadeninedinucleotidephosphate-reduced | internal_Species | - | - | -
DHDPS | L-Aspartate4-semialdehyde + Pyruvate => 2,3-Dihydrodipicolinate + H+ + 2 H2O | internal_Species | - | - | -
MTHFD | 5,10-Methylenetetrahydrofolate + Nicotinamideadeninedinucleotidephosphate <=> 5,10-Methenyltetrahydrofolate + Nicotinamideadeninedinucleotidephosphate-reduced | internal_Species | - | - | -
MTHFC | 5,10-Methenyltetrahydrofolate + H2O <=> 10-Formyltetrahydrofolate + H+ | internal_Species | - | - | -
NADTRHD | Nicotinamideadeninedinucleotide + Nicotinamideadeninedinucleotidephosphate-reduced => Nicotinamideadeninedinucleotide-reduced + Nicotinamideadeninedinucleotidephosphate | internal_Species | - | - | -
NADH16pp | 4 H+ + Nicotinamideadeninedinucleotide-reduced + Ubiquinone-8 <=> Nicotinamideadeninedinucleotide + Ubiquinol-8 + 3 H+ | internal_Species | - | - | -
ME1 | L-Malate + Nicotinamideadeninedinucleotide => CO2 + Nicotinamideadeninedinucleotide-reduced + Pyruvate | internal_Species | - | - | -
NADH17pp | 4 H+ + Menaquinone8 + Nicotinamideadeninedinucleotide-reduced => Menaquinol8 + Nicotinamideadeninedinucleotide + 3 H+ | internal_Species | - | - | -
FRD2 | Menaquinol8 + Fumarate => Menaquinone8 + Succinate | internal_Species | - | - | -
NADK | ATP + Nicotinamideadeninedinucleotide => ADP + H+ + Nicotinamideadeninedinucleotidephosphate | internal_Species | - | - | -
ME2 | L-Malate + Nicotinamideadeninedinucleotidephosphate => CO2 + Nicotinamideadeninedinucleotidephosphate-reduced + Pyruvate | internal_Species | - | - | -
OGMEACPR | 3-Oxo-glutaryl-[acyl-carrierprotein]methylester + H+ + Nicotinamideadeninedinucleotidephosphate-reduced => 3-Hydroxyglutaryl-[acyl-carrierprotein]methylester + Nicotinamideadeninedinucleotidephosphate | internal_Species | - | - | -
OGMEACPD | 3-Hydroxyglutaryl-[acyl-carrierprotein]methylester => Enoylglutaryl-[acyl-carrierprotein]methylester + H2O | internal_Species | - | - | -
THD2pp | Nicotinamideadeninedinucleotide-reduced + Nicotinamideadeninedinucleotidephosphate + 2 H+ => 2 H+ + Nicotinamideadeninedinucleotide + Nicotinamideadeninedinucleotidephosphate-reduced | internal_Species | - | - | -
PDX5PO2 | Pyridoxine5#-phosphate + Nicotinamideadeninedinucleotide => H+ + Nicotinamideadeninedinucleotide-reduced + Pyridoxal5#-phosphate | internal_Species | - | - | -
TRSARr | 2-Hydroxy-3-oxopropanoate + H+ + Nicotinamideadeninedinucleotide-reduced <=> (R)-Glycerate + Nicotinamideadeninedinucleotide | internal_Species | - | - | -
GLYCK | (R)-Glycerate + ATP => 3-Phospho-D-glycerate + ADP + H+ | internal_Species | - | - | -
PGCD | 3-Phospho-D-glycerate + Nicotinamideadeninedinucleotide => 3-Phosphohydroxypyruvate + H+ + Nicotinamideadeninedinucleotide-reduced | internal_Species | - | - | -
PGM | D-Glycerate2-phosphate <=> 3-Phospho-D-glycerate | internal_Species | - | - | -
PDX5PS | 1-deoxy-D-xylulose5-phosphate + Nicotinamideadeninedinucleotide + O-Phospho-4-hydroxy-L-threonine => CO2 + H+ + 2 H2O + Nicotinamideadeninedinucleotide-reduced + Pyridoxine5#-phosphate + Phosphate | internal_Species | - | - | -
PPND | Nicotinamideadeninedinucleotide + Prephenate => 3-(4-Hydroxyphenyl)pyruvate + CO2 + Nicotinamideadeninedinucleotide-reduced | internal_Species | - | - | -
SHCHD2 | dihydrosirohydrochlorin + Nicotinamideadeninedinucleotide => sirohydrochlorin + H+ + Nicotinamideadeninedinucleotide-reduced | internal_Species | - | - | -
SHCHF | Fe2+ + sirohydrochlorin => 3 H+ + Siroheme | internal_Species | - | - | -
THZPSN3 | dehydroglycine + ATP + 1-deoxy-D-xylulose5-phosphate + H+ + IscSwithboundsulfur + Nicotinamideadeninedinucleotidephosphate-reduced => 4-Methyl-5-(2-phosphoethyl)-thiazole + AMP + CO2 + 2 H2O + IscSsulfuracceptorprotein + Nicotinamideadeninedinucleotidephosphate + Diphosphate | internal_Species | - | - | -
TYRL | S-Adenosyl-L-methionine + Nicotinamideadeninedinucleotidephosphate-reduced + L-Tyrosine => p-Cresol + 5#-Deoxyadenosine + dehydroglycine + H+ + L-Methionine + Nicotinamideadeninedinucleotidephosphate | internal_Species | - | - | -
UAPGR | H+ + Nicotinamideadeninedinucleotidephosphate-reduced + UDP-N-acetyl-3-O-(1-carboxyvinyl)-D-glucosamine => Nicotinamideadeninedinucleotidephosphate + UDP-N-acetylmuramate | internal_Species | - | - | -
UAMAS | UDP-N-acetylmuramate + L-Alanine + ATP => ADP + H+ + Phosphate + UDP-N-acetylmuramoyl-L-alanine | internal_Species | - | - | -
UAMAGS | UDP-N-acetylmuramoyl-L-alanine + ATP + D-Glutamate => ADP + H+ + Phosphate + UDP-N-acetylmuramoyl-L-alanyl-D-glutamate | internal_Species | - | - | -
UAAGDS | UDP-N-acetylmuramoyl-L-alanyl-D-glutamate + meso-2,6-Diaminoheptanedioate + ATP => UDP-N-acetylmuramoyl-L-alanyl-D-gamma-glutamyl-meso-2,6-diaminopimelate + ADP + H+ + Phosphate | internal_Species | - | - | -
POX | H2O + Pyruvate + Ubiquinone-8 => Acetate + CO2 + Ubiquinol-8 | internal_Species | - | - | -
PPS | ATP + H2O + Pyruvate => AMP + 2 H+ + Phosphoenolpyruvate + Phosphate | internal_Species | - | - | -
ENO | D-Glycerate2-phosphate <=> H2O + Phosphoenolpyruvate | internal_Species | - | - | -
GLCptspp | D-Glucose + Phosphoenolpyruvate => D-Glucose6-phosphate + Pyruvate | internal_Species | - | - | -
PGI | D-Glucose6-phosphate <=> D-Fructose6-phosphate | internal_Species | - | - | -
PFK | ATP + D-Fructose6-phosphate => ADP + D-Fructose1,6-bisphosphate + H+ | internal_Species | - | - | -
FBP | D-Fructose1,6-bisphosphate + H2O => D-Fructose6-phosphate + Phosphate | internal_Species | - | - | -
TRPAS2 | H2O + L-Tryptophan <=> Indole + Ammonium + Pyruvate | internal_Species | - | - | -
VPAMTr | 3-Methyl-2-oxobutanoate + L-Alanine <=> Pyruvate + L-Valine | internal_Species | - | - | -
KDOPS | D-Arabinose5-phosphate + H2O + Phosphoenolpyruvate => 3-Deoxy-D-manno-octulosonate8-phosphate + Phosphate | internal_Species | - | - | -
KDOPP | 3-Deoxy-D-manno-octulosonate8-phosphate + H2O => 3-Deoxy-D-manno-2-octulosonate + Phosphate | internal_Species | - | - | -
KDOCT2 | 3-Deoxy-D-manno-2-octulosonate + CTP => CMP-3-deoxy-D-manno-octulosonate + Diphosphate | internal_Species | - | - | -
MOAT | 2,3,2#3#-Tetrakis(beta-hydroxymyristoyl)-D-glucosaminyl-1,6-beta-D-glucosamine1,4#-bisphosphate + CMP-3-deoxy-D-manno-octulosonate => KDO-lipidIV(A) + CMP + H+ | internal_Species | - | - | -
MOAT2 | CMP-3-deoxy-D-manno-octulosonate + KDO-lipidIV(A) => CMP + H+ + KDO(2)-lipidIV(A) | internal_Species | - | - | -
K2L4Aabcpp | KDO(2)-lipidIV(A) + ATP + H2O => KDO(2)-lipidIV(A) + ADP + H+ + Phosphate | internal_Species | - | - | -
K2L4Aabctex | ATP + H2O + KDO(2)-lipidIV(A) => ADP + H+ + Phosphate + KDO(2)-lipidIV(A) | internal_Species | - | - | -
PPC | CO2 + H2O + Phosphoenolpyruvate => H+ + Oxaloacetate + Phosphate | internal_Species | - | - | -
PPCK | ATP + Oxaloacetate => ADP + CO2 + Phosphoenolpyruvate | internal_Species | - | - | -
PSCVT | Shikimate5-phosphate + Phosphoenolpyruvate <=> 5-O-(1-Carboxyvinyl)-3-phosphoshikimate + Phosphate | internal_Species | - | - | -
CHORS | 5-O-(1-Carboxyvinyl)-3-phosphoshikimate => chorismate + Phosphate | internal_Species | - | - | -
ANS | chorismate + L-Glutamine => Anthranilate + L-Glutamate + H+ + Pyruvate | internal_Species | - | - | -
CHORM | chorismate => Prephenate | internal_Species | - | - | -
PPNDH | H+ + Prephenate => CO2 + H2O + Phenylpyruvate | internal_Species | - | - | -
CHRPL | chorismate => 4-Hydroxybenzoate + Pyruvate | internal_Species | - | - | -
PYK | ADP + H+ + Phosphoenolpyruvate => ATP + Pyruvate | internal_Species | - | - | -
UAGCVT | Phosphoenolpyruvate + UDP-N-acetyl-D-glucosamine => UDP-N-acetyl-3-O-(1-carboxyvinyl)-D-glucosamine + Phosphate | internal_Species | - | - | -
PMEACPE | H2O + Pimeloyl-[acyl-carrierprotein]methylester => Methanol + Pimeloyl-[acyl-carrierprotein] | internal_Species | - | - | -
MEOHtrpp | Methanol (meoh_p_ecoli2) <=> Methanol (meoh_c_ecoli2) | internal_Species | - | - | -
AOXSr2 | Pimeloyl-[acyl-carrierprotein] + L-Alanine => 8-Amino-7-oxononanoate + acylcarrierprotein + CO2 | internal_Species | - | - | -
A5PISO | D-Ribulose5-phosphate <=> D-Arabinose5-phosphate | internal_Species | - | - | -
DB4PS | D-Ribulose5-phosphate => 3,4-dihydroxy-2-butanone4-phosphate + H+ + forBIO c | internal_Species | - | - | -
RPE | D-Ribulose5-phosphate <=> D-Xylulose5-phosphate | internal_Species | - | - | -
RPI | alpha-D-Ribose5-phosphate <=> D-Ribulose5-phosphate | internal_Species | - | - | -
PANTS | beta-Alanine + ATP + (R)-Pantoate => (R)-Pantothenate + AMP + H+ + Diphosphate | internal_Species | - | - | -
PNTK | ATP + (R)-Pantothenate => D-4#-Phosphopantothenate + ADP + H+ | internal_Species | - | - | -
FUM | Fumarate + H2O <=> L-Malate | internal_Species | - | - | -
G1PACT | D-Glucosamine1-phosphate + Acetyl-CoA => N-Acetyl-D-glucosamine1-phosphate + CoenzymeA + H+ | internal_Species | - | - | -
UAGDP | N-Acetyl-D-glucosamine1-phosphate + H+ + UTP => Diphosphate + UDP-N-acetyl-D-glucosamine | internal_Species | - | - | -
FHL | Formate + H+ => H2 + CO2 | internal_Species | - | - | -
H2tpp | H2 (h2_p_ecoli2) <=> H2 (h2_c_ecoli2) | internal_Species | - | - | -
FORtppi | Formate (for_c_ecoli2) => Formate (for_p_ecoli2) | internal_Species | - | - | -
FORtex | Formate (for_e_ecoli2) <=> Formate (for_p_ecoli2) | internal_Species | - | - | -
MOHMT | 3-Methyl-2-oxobutanoate + H2O + 5,10-Methylenetetrahydrofolate => 2-Dehydropantoate + 5,6,7,8-Tetrahydrofolate | internal_Species | - | - | -
PSP L | H2O + O-Phospho-L-serine => Phosphate + L-Serine | internal_Species | - | - | -
PSSA160 | CDP-1,2-dihexadecanoylglycerol + L-Serine => CMP + H+ + phosphatidylserine(dihexadecanoyl,n-C16:0) | internal_Species | - | - | -
PSD160 | phosphatidylserine(dihexadecanoyl,n-C16:0) + H+ => CO2 + phosphatidylethanolamine(dihexadecanoyl,n-C16:0) | internal_Species | - | - | -
PE160abcpp | ATP + H2O + phosphatidylethanolamine(dihexadecanoyl,n-C16:0) => ADP + H+ + Phosphate + phosphatidylethanolamine(dihexadecanoyl,n-C16:0) | internal_Species | - | - | -
PSSA161 | CDP-1,2-dihexadec-9-enoylglycerol + L-Serine => CMP + H+ + phosphatidylserine(dihexadec-9-enoyl,n-C16:1) | internal_Species | - | - | -
PSD161 | phosphatidylserine(dihexadec-9-enoyl,n-C16:1) + H+ => CO2 + phosphatidylethanolamine(dihexadec-9enoyl,n-C16:1) | internal_Species | - | - | -
PE161abcpp | ATP + H2O + phosphatidylethanolamine(dihexadec-9enoyl,n-C16:1) => ADP + H+ + Phosphate + phosphatidylethanolamine(dihexadec-9enoyl,n-C16:1) | internal_Species | - | - | -
HISTP | L-Histidinolphosphate + H2O => L-Histidinol + Phosphate | internal_Species | - | - | -
GMPS2 | Xanthosine5#-phosphate + ATP + L-Glutamine + H2O => AMP + L-Glutamate + GMP + 2 H+ + Diphosphate | internal_Species | - | - | -
GK1 | GMP + ATP <=> ADP + GDP | internal_Species | - | - | -
UDCPDPS | Farnesyldiphosphate + 8 Isopentenyldiphosphate => 8 Diphosphate + Undecaprenyldiphosphate | internal_Species | - | - | -
IPDDI | Isopentenyldiphosphate <=> Dimethylallyldiphosphate | internal_Species | - | - | -
THDPS | H2O + Succinyl-CoA + 2,3,4,5-Tetrahydrodipicolinate => CoenzymeA + N-Succinyl-2-L-amino-6-oxoheptanedioate | internal_Species | - | - | -
UPPDC1 | 4 H+ + UroporphyrinogenIII => 4 CO2 + CoproporphyrinogenIII | internal_Species | - | - | -
PROt2rpp | L-Proline (pro__L_p_ecoli2) + H+ (h_p_ecoli2) <=> H+ (h_c_ecoli2) + L-Proline (pro__L_c_ecoli2) | internal_Species | - | - | -
CTPS2 | ATP + L-Glutamine + H2O + UTP => ADP + CTP + L-Glutamate + 2 H+ + Phosphate | internal_Species | - | - | -
DASYN160 | CTP + H+ + 1,2-dihexadecanoyl-sn-glycerol3-phosphate => CDP-1,2-dihexadecanoylglycerol + Diphosphate | internal_Species | - | - | -
DASYN161 | CTP + H+ + 1,2-dihexadec-9-enoyl-sn-glycerol3-phosphate => CDP-1,2-dihexadec-9-enoylglycerol + Diphosphate | internal_Species | - | - | -
NDPK3 | ATP + CDP <=> ADP + CTP | internal_Species | - | - | -
GLUPRT | L-Glutamine + H2O + 5-Phospho-alpha-D-ribose1-diphosphate => 5-Phospho-beta-D-ribosylamine + L-Glutamate + Diphosphate | internal_Species | - | - | -
IG3PS | 5-[(5-phospho-1-deoxyribulos-1-ylamino)methylideneamino]-1-(5-phosphoribosyl)imidazole-4-carboxamide + L-Glutamine => D-erythro-1-(Imidazol-4-yl)glycerol3-phosphate + 5-Amino-1-(5-Phospho-D-ribosyl)imidazole-4-carboxamide + L-Glutamate + H+ | internal_Species | - | - | -
IGPDH | D-erythro-1-(Imidazol-4-yl)glycerol3-phosphate => H2O + 3-(Imidazol-4-yl)-2-oxopropylphosphate | internal_Species | - | - | -
TMDS | dUMP + 5,10-Methylenetetrahydrofolate => 7,8-Dihydrofolate + dTMP | internal_Species | - | - | -
DTMPK | dTMP + ATP <=> dTDP + ADP | internal_Species | - | - | -
NDPK4 | ATP + dTDP <=> ADP + dTTP | internal_Species | - | - | -
TPI | Dihydroxyacetonephosphate <=> Glyceraldehyde3-phosphate | internal_Species | - | - | -
SHKK | ATP + Shikimate => ADP + H+ + Shikimate5-phosphate | internal_Species | - | - | -
DHORDfum | (S)-Dihydroorotate + Fumarate => Orotate + Succinate | internal_Species | - | - | -
ORPT | Orotidine5#-phosphate + Diphosphate <=> Orotate + 5-Phospho-alpha-D-ribose1-diphosphate | internal_Species | - | - | -
ATPPRT | ATP + 5-Phospho-alpha-D-ribose1-diphosphate => 1-(5-Phosphoribosyl)-ATP + Diphosphate | internal_Species | - | - | -
PRATPP | H2O + 1-(5-Phosphoribosyl)-ATP => H+ + Diphosphate + 1-(5-Phosphoribosyl)-AMP | internal_Species | - | - | -
PRAMPC | 1-(5-Phosphoribosyl)-AMP + H2O => 1-(5-Phosphoribosyl)-5-[(5-phosphoribosylamino)methylideneamino]imidazole-4-carboxamide | internal_Species | - | - | -
PRMICI | 1-(5-Phosphoribosyl)-5-[(5-phosphoribosylamino)methylideneamino]imidazole-4-carboxamide <=> 5-[(5-phospho-1-deoxyribulos-1-ylamino)methylideneamino]-1-(5-phosphoribosyl)imidazole-4-carboxamide | internal_Species | - | - | -
SUCCtex | Succinate (succ_e_ecoli2) <=> Succinate (succ_p_ecoli2) | internal_Species | - | - | -
GLXCL | 2 glxBIO c + H+ => 2-Hydroxy-3-oxopropanoate + CO2 | internal_Species | - | - | -
APG3PAT161 | Glycerol3-phosphate + Hexadecanoyl-phosphate(n-C16:1) => 1-hexadec-9-enoyl-sn-glycerol3-phosphate + H+ + Phosphate | internal_Species | - | - | -
AGPAT161 | 1-hexadec-9-enoyl-sn-glycerol3-phosphate + cis-hexadec-9-enoyl-[acyl-carrierprotein](n-C16:1) => 1,2-dihexadec-9-enoyl-sn-glycerol3-phosphate + acylcarrierprotein | internal_Species | - | - | -
APG3PAT160 | Glycerol3-phosphate + Hexadecanoyl-phosphate(n-C16:0) => 1-hexadecanoyl-sn-glycerol3-phosphate + H+ + Phosphate | internal_Species | - | - | -
AGPAT160 | 1-hexadecanoyl-sn-glycerol3-phosphate + Palmitoyl-ACP(n-C16:0ACP) => 1,2-dihexadecanoyl-sn-glycerol3-phosphate + acylcarrierprotein | internal_Species | - | - | -
LPADSS | 2,3-Bis(3-hydroxytetradecanoyl)-beta-D-glucosaminyl1-phosphate + UDP-2,3-bis(3-hydroxytetradecanoyl)glucosamine => LipidADisaccharide + UDP + H+ | internal_Species | - | - | -
TDSK | ATP + LipidADisaccharide => ADP + H+ + 2,3,2#3#-Tetrakis(beta-hydroxymyristoyl)-D-glucosaminyl-1,6-beta-D-glucosamine1,4#-bisphosphate | internal_Species | - | - | -
USHD | H2O + UDP-2,3-bis(3-hydroxytetradecanoyl)glucosamine => 2 H+ + 2,3-Bis(3-hydroxytetradecanoyl)-beta-D-glucosaminyl1-phosphate + UMP | internal_Species | - | - | -
UMPK | ATP + UMP <=> ADP + UDP | internal_Species | - | - | -
I4FE4SR | Flavinadeninedinucleotidereduced + 2 H+ + IscUwithtwobound[2Fe-2S]clusters => IscUwithbound[4Fe-4S]cluster + Flavinadeninedinucleotideoxidized | internal_Species | - | - | -
I4FE4ST | 4 H+ + IscUwithbound[4Fe-4S]cluster => [4Fe-4S]iron-sulfurcluster + IscUscaffoldprotein | internal_Species | - | - | -
OCBT | Carbamoylphosphate + Ornithine <=> L-Citrulline + H+ + Phosphate | internal_Species | - | - | -
ARGSS | L-Citrulline + L-Aspartate + ATP => AMP + N(omega)-(L-Arginino)succinate + H+ + Diphosphate | internal_Species | - | - | -
ACtex | Acetate (ac_e_ecoli2) <=> Acetate (ac_p_ecoli2) | internal_Species | - | - | -
ADK1 | AMP + ATP <=> 2 ADP | internal_Species | - | - | -
ADNK1 | Adenosine + ATP => ADP + AMP + H+ | internal_Species | - | - | -
ADSS | IMP + L-Aspartate + GTP => GDP + N6-(1,2-Dicarboxyethyl)-AMP + 2 H+ + Phosphate | internal_Species | - | - | -
ASNS2 | L-Aspartate + ATP + Ammonium => AMP + L-Asparagine + H+ + Diphosphate | internal_Species | - | - | -
ASP1DC | L-Aspartate + H+ => beta-Alanine + CO2 | internal_Species | - | - | -
ATPM | ATP + H2O => ADP + H+ + Phosphate | internal_Species | - | - | -
ATPS4rpp | ADP + Phosphate + 4 H+ <=> ATP + 3 H+ + H2O | internal_Species | - | - | -
CA2tex | Calcium (ca2_e_ecoli2) <=> Calcium (ca2_p_ecoli2) | internal_Species | - | - | -
CAt6pp | Sodium (na1_p_ecoli2) + Calcium (ca2_c_ecoli2) <=> Sodium (na1_c_ecoli2) + Calcium (ca2_p_ecoli2) | internal_Species | - | - | -
CBMKr | ATP + CO2 + Ammonium <=> ADP + Carbamoylphosphate + 2 H+ | internal_Species | - | - | -
ASPCT | Carbamoylphosphate + L-Aspartate => N-Carbamoyl-L-aspartate + H+ + Phosphate | internal_Species | - | - | -
DHORTS | (S)-Dihydroorotate + H2O <=> N-Carbamoyl-L-aspartate + H+ | internal_Species | - | - | -
CLtex | Chloride (cl_e_ecoli2) <=> Chloride (cl_p_ecoli2) | internal_Species | - | - | -
CLt3 2pp | 2 Chloride (cl_p_ecoli2) + H+ (h_c_ecoli2) => 2 Chloride (cl_c_ecoli2) + H+ (h_p_ecoli2) | internal_Species | - | - | -
CO2tex | CO2 (co2_e_ecoli2) <=> CO2 (co2_p_ecoli2) | internal_Species | - | - | -
CO2tpp | CO2 (co2_p_ecoli2) <=> CO2 (co2_c_ecoli2) | internal_Species | - | - | -
COBALT2tex | Co2+ (cobalt2_e_ecoli2) <=> Co2+ (cobalt2_p_ecoli2) | internal_Species | - | - | -
COBALT2tpp | Co2+ (cobalt2_p_ecoli2) => Co2+ (cobalt2_c_ecoli2) | internal_Species | - | - | -
CPMPS | GTP + H2O => cyclicpyranopterinmonophosphate + Diphosphate | internal_Species | - | - | -
CU2tex | Cu2+ (cu2_e_ecoli2) <=> Cu2+ (cu2_p_ecoli2) | internal_Species | - | - | -
CU2tpp | Cu2+ (cu2_p_ecoli2) => Cu2+ (cu2_c_ecoli2) | internal_Species | - | - | -
CYTBO3 4pp | 0.5 O2 + Ubiquinol-8 + 4 H+ => Ubiquinone-8 + H2O + 4 H+ | internal_Species | - | - | -
CYTK1 | CMP + ATP <=> CDP + ADP | internal_Species | - | - | -
D-LACtex | D-Lactate (lac__D_e_ecoli2) <=> D-Lactate (lac__D_p_ecoli2) | internal_Species | - | - | -
DADK | dAMP + ATP <=> dADP + ADP | internal_Species | - | - | -
DHAD1 | (R)-2,3-Dihydroxy-3-methylbutanoate => 3-Methyl-2-oxobutanoate + H2O | internal_Species | - | - | -
DURIK1 | Deoxyuridine + ATP => dUMP + ADP + H+ | internal_Species | - | - | -
ETOHtex | Ethanol (etoh_e_ecoli2) <=> Ethanol (etoh_p_ecoli2) | internal_Species | - | - | -
ETOHtrpp | Ethanol (etoh_p_ecoli2) <=> Ethanol (etoh_c_ecoli2) | internal_Species | - | - | -
FACOAE120 | Dodecanoyl-CoA(n-C12:0CoA) + H2O => CoenzymeA + Dodecanoate(n-C12:0) + H+ | internal_Species | - | - | -
FACOAE160 | H2O + Palmitoyl-CoA(n-C16:0CoA) => CoenzymeA + H+ + Hexadecanoate(n-C16:0) | internal_Species | - | - | -
FACOAE161 | H2O + Hexadecenoyl-CoA(n-C16:1CoA) => CoenzymeA + H+ + Hexadecenoate(n-C16:1) | internal_Species | - | - | -
FE2tex | Fe2+ (fe2_e_ecoli2) <=> Fe2+ (fe2_p_ecoli2) | internal_Species | - | - | -
FE2tpp | Fe2+ (fe2_p_ecoli2) => Fe2+ (fe2_c_ecoli2) | internal_Species | - | - | -
FE3tex | Fe3+ (fe3_e_ecoli2) <=> Fe3+ (fe3_p_ecoli2) | internal_Species | - | - | -
FE3abcpp | Fe3+ + ATP + H2O => ADP + Fe3+ + H+ + Phosphate | internal_Species | - | - | -
GLCtex | D-Glucose (glc__D_e_ecoli2) <=> D-Glucose (glc__D_p_ecoli2) | internal_Species | - | - | -
GLCt2pp | D-Glucose (glc__D_p_ecoli2) + H+ (h_p_ecoli2) => D-Glucose (glc__D_c_ecoli2) + H+ (h_c_ecoli2) | internal_Species | - | - | -
HEX1 | ATP + D-Glucose => ADP + D-Glucose6-phosphate + H+ | internal_Species | - | - | -
GLYCtex | Glycerol (glyc_e_ecoli2) <=> Glycerol (glyc_p_ecoli2) | internal_Species | - | - | -
GLYCtpp | Glycerol (glyc_c_ecoli2) <=> Glycerol (glyc_p_ecoli2) | internal_Species | - | - | -
GLYK | ATP + Glycerol => ADP + Glycerol3-phosphate + H+ | internal_Species | - | - | -
G3PD5 | Glycerol3-phosphate + Ubiquinone-8 => Dihydroxyacetonephosphate + Ubiquinol-8 | internal_Species | - | - | -
GTPCI | GTP + H2O => 2-Amino-4-hydroxy-6-(erythro-1,2,3-trihydroxypropyl)dihydropteridinetriphosphate + H+ + forBIO c | internal_Species | - | - | -
DNTPPA | 2-Amino-4-hydroxy-6-(erythro-1,2,3-trihydroxypropyl)dihydropteridinetriphosphate + H2O => Dihydroneopterinmonophosphate + H+ + Diphosphate | internal_Species | - | - | -
DNMPPA | Dihydroneopterinmonophosphate + H2O => Dihydroneopterin + Phosphate | internal_Species | - | - | -
DHNPA2r | Dihydroneopterin <=> 6-hydroxymethyldihydropterin + Glycolaldehyde | internal_Species | - | - | -
HPPK2 | 6-hydroxymethyldihydropterin + ATP => 6-hydroxymethyl-dihydropterinpyrophosphate + AMP + H+ | internal_Species | - | - | -
GTPCII2 | GTP + 3 H2O => 2,5-Diamino-6-(ribosylamino)-4-(3H)-pyrimidinone5#-phosphate + 2 H+ + Diphosphate + forBIO c | internal_Species | - | - | -
DHPPDA2 | 2,5-Diamino-6-(ribosylamino)-4-(3H)-pyrimidinone5#-phosphate + H+ + H2O => 5-Amino-6-(5#-phosphoribosylamino)uracil + Ammonium | internal_Species | - | - | -
H2Otex | H2O (h2o_e_ecoli2) <=> H2O (h2o_p_ecoli2) | internal_Species | - | - | -
H2Otpp | H2O (h2o_p_ecoli2) <=> H2O (h2o_c_ecoli2) | internal_Species | - | - | -
H2tex | H2 (h2_e_ecoli2) <=> H2 (h2_p_ecoli2) | internal_Species | - | - | -
HCO3E | CO2 + H2O <=> H+ + Bicarbonate | internal_Species | - | - | -
HSK | ATP + L-Homoserine => O-Phospho-L-homoserine + ADP + H+ | internal_Species | - | - | -
THRS | H2O + O-Phospho-L-homoserine => Phosphate + L-Threonine | internal_Species | - | - | -
THRD L | L-Threonine => 2-Oxobutanoate + Ammonium | internal_Species | - | - | -
Htex | H+ (h_e_ecoli2) <=> H+ (h_p_ecoli2) | internal_Species | - | - | -
IPPMIa | 3-Carboxy-2-hydroxy-4-methylpentanoate <=> 2-Isopropylmaleate + H2O | internal_Species | - | - | -
Ktex | potassium (k_e_ecoli2) <=> potassium (k_p_ecoli2) | internal_Species | - | - | -
Kt2pp | potassium (k_p_ecoli2) + H+ (h_p_ecoli2) => H+ (h_c_ecoli2) + potassium (k_c_ecoli2) | internal_Species | - | - | -
MEOHtex | Methanol (meoh_e_ecoli2) <=> Methanol (meoh_p_ecoli2) | internal_Species | - | - | -
MG2tex | magnesium (mg2_e_ecoli2) <=> magnesium (mg2_p_ecoli2) | internal_Species | - | - | -
MG2t3 2pp | magnesium (mg2_p_ecoli2) + 2 H+ (h_c_ecoli2) <=> magnesium (mg2_c_ecoli2) + 2 H+ (h_p_ecoli2) | internal_Species | - | - | -
MNtex | Mn2+ (mn2_e_ecoli2) <=> Mn2+ (mn2_p_ecoli2) | internal_Species | - | - | -
MN2tpp | Mn2+ (mn2_p_ecoli2) => Mn2+ (mn2_c_ecoli2) | internal_Species | - | - | -
MOBDtex | Molybdate (mobd_e_ecoli2) <=> Molybdate (mobd_p_ecoli2) | internal_Species | - | - | -
MOBDabcpp | Molybdate + ATP + H2O => ADP + H+ + Molybdate + Phosphate | internal_Species | - | - | -
NDPK1 | ATP + GDP <=> ADP + GTP | internal_Species | - | - | -
NDPK2 | ATP + UDP <=> ADP + UTP | internal_Species | - | - | -
NH4tex | Ammonium (nh4_e_ecoli2) <=> Ammonium (nh4_p_ecoli2) | internal_Species | - | - | -
NH4tpp | Ammonium (nh4_p_ecoli2) <=> Ammonium (nh4_c_ecoli2) | internal_Species | - | - | -
NI2tex | nickel (ni2_e_ecoli2) <=> nickel (ni2_p_ecoli2) | internal_Species | - | - | -
NI2tpp | nickel (ni2_p_ecoli2) => nickel (ni2_c_ecoli2) | internal_Species | - | - | -
NTD6 | dAMP + H2O => Deoxyadenosine + Phosphate | internal_Species | - | - | -
O2tex | O2 (o2_e_ecoli2) <=> O2 (o2_p_ecoli2) | internal_Species | - | - | -
O2tpp | O2 (o2_p_ecoli2) <=> O2 (o2_c_ecoli2) | internal_Species | - | - | -
OMPDC | Orotidine5#-phosphate + H+ => CO2 + UMP | internal_Species | - | - | -
PIt2rpp | Phosphate (pi_p_ecoli2) + H+ (h_p_ecoli2) <=> H+ (h_c_ecoli2) + Phosphate (pi_c_ecoli2) | internal_Species | - | - | -
PItex | Phosphate (pi_e_ecoli2) <=> Phosphate (pi_p_ecoli2) | internal_Species | - | - | -
PPKr | ATP + Phosphate <=> ADP + Diphosphate | internal_Species | - | - | -
PRASCSi | 5-amino-1-(5-phospho-D-ribosyl)imidazole-4-carboxylate + L-Aspartate + ATP => (S)-2-[5-Amino-1-(5-phospho-D-ribosyl)imidazole-4-carboxamido]succinate + ADP + H+ + Phosphate | internal_Species | - | - | -
PROt4pp | Sodium (na1_p_ecoli2) + L-Proline (pro__L_p_ecoli2) => Sodium (na1_c_ecoli2) + L-Proline (pro__L_c_ecoli2) | internal_Species | - | - | -
SDPDS | N-Succinyl-LL-2,6-diaminoheptanedioate + H2O => LL-2,6-Diaminoheptanedioate + Succinate | internal_Species | - | - | -
DAPE | LL-2,6-Diaminoheptanedioate <=> meso-2,6-Diaminoheptanedioate | internal_Species | - | - | -
DAPDC | meso-2,6-Diaminoheptanedioate + H+ => CO2 + L-Lysine | internal_Species | - | - | -
SO4tex | Sulfate (so4_e_ecoli2) <=> Sulfate (so4_p_ecoli2) | internal_Species | - | - | -
SO4t2pp | Sulfate (so4_p_ecoli2) + H+ (h_p_ecoli2) => H+ (h_c_ecoli2) + Sulfate (so4_c_ecoli2) | internal_Species | - | - | -
SADT2 | ATP + GTP + H2O + Sulfate => Adenosine5#-phosphosulfate + GDP + Phosphate + Diphosphate | internal_Species | - | - | -
ADSK | Adenosine5#-phosphosulfate + ATP => 3#-Phosphoadenylylsulfate + ADP + H+ | internal_Species | - | - | -
Zn2tex | Zinc (zn2_e_ecoli2) <=> Zinc (zn2_p_ecoli2) | internal_Species | - | - | -
ZN2tpp | Zinc (zn2_p_ecoli2) => Zinc (zn2_c_ecoli2) | internal_Species | - | - | -